One subsystem of AGORA2 Bacillus cereus BGSC 6E1, a genome-scale metabolic model of Bacillus cereus BGSC 6E1, version 2.01: 3 reactions and 4 genes.

1. CMP-N-acetylneuraminate:alpha-N-acetylneuraminyl-2,3-beta-D-galactoside alpha-2,8-N-acetylneuraminyltransferase
   CMP-N-acetyl-beta-neuraminate(2-) + alpha-N-acetylneuraminosyl-(2->3)-beta-D-galactosyl-(1->4)-beta-D-glucosylceramide(1-) ⇌ CMP + GD3 + H+  (cytosol)
   Genes: BCERE0004_RS20335

2. CMP-N-acetylneuraminate:alpha-N-acetylneuraminyl-2,3-beta-D-galactoside alpha-2,8-N-acetylneuraminyltransferase
   alpha-N-Acetylneuraminyl-2,3-beta-D-galactosyl-R + CMP-N-acetyl-beta-neuraminate(2-) ⇌ alpha-N-Acetylneuraminyl-2,8-alpha-N-acetylneuraminyl-2,3-beta-D- galactosyl-R + CMP + H+  (cytosol)
   Genes: BCERE0004_RS20335

3. D-Galactosyl-N-acetyl-D-galactosaminyl-(N-acetylneuraminyl)-D- galactosyl-D-glucosylceramide galactohydrolase
   ganglioside GM1 + H2O ⇌ N-Acetyl-D-galactosaminyl-1,4-beta-N-acetylneuraminyl-2,3-alpha-D- galactosyl-1,4-beta-D-glucosylceramide + D-Galactose  (cytosol)
   Genes: BCERE0004_RS28820 or BCERE0004_RS28340 or BCERE0004_RS28830

Genes: BCERE0004_RS20335, BCERE0004_RS28820, BCERE0004_RS28340, BCERE0004_RS28830

Subsystem: N-glycan degradation